Chondroitin synthesis in Homo sapiens
Subsystem of biomass (sysbiolux/ISB705MetabolicNetworkModeling), a genome-scale metabolic model of Homo sapiens. It holds 31 reactions and 41 genes.

reaction | equation | compartment | EC | gene rule | PMID
"UDP-D-Galactose:D-Xylose Galactosyltransferase, Golgi Apparatus" | Uridine diphosphategalactose + Xyl-L-Ser (Protein) -> Hydrogen Ion + Uridine 5'-diphosphate + Gal-Xyl-L-Ser (Protein) | Golgi apparatus | - | B4GALT7 | -
"UDP-D-Galactose:Galactosylxylose Galactosyltransferase, Golgi Apparatus" | Uridine diphosphategalactose + Gal-Xyl-L-Ser (Protein) -> Hydrogen Ion + Uridine 5'-diphosphate + (Gal)2-Xyl-L-Ser (Protein) | Golgi apparatus | 2.4.1.134 | B3GALT6 | -
"UDP-D-Glucuronate:Galactosylgalactosylxylose Glucuronosyltransferase, Golgi Apparatus" | (Gal)2-Xyl-L-Ser (Protein) + Uridine diphosphate glucuronic acid -> Hydrogen Ion + Uridine 5'-diphosphate + Chondroitin Sulfate/Heparan Sulfate Linkage Region (Glca-(Gal)2-Xyl-L-Ser (Protein)) | Golgi apparatus | - | B3GAT1 or B3GAT2 or B3GAT1 or B3GAT3 | -
"UDPgal-Chondroitin Acetylgalactosaminyltransferase I, Golgi" | Uridine diphosphate-N-acetylgalactosamine + Chondroitin Sulfate/Heparan Sulfate Linkage Region (Glca-(Gal)2-Xyl-L-Ser (Protein)) -> Hydrogen Ion + Uridine 5'-diphosphate + Chondroitin Sulfate Precursor (GalNac-Glca-(Gal)2-Xyl-L-Ser (Protein)) | Golgi apparatus | - | CSGALNACT1 or CSGALNACT2 | -
"Chondroitin 4-Sulfotransferase, Golgi Apparatus" | 2 Phosphoadenosine phosphosulfate + Chondroitin Sulfate Precursor (GalNac-Glca-(Gal)2-Xyl-L-Ser (Protein)) -> 2 Hydrogen Ion + 2 "Adenosine 3',5'-diphosphate" + "Chondroitin Sulfate A (GalNac4S-Glca), B (Idoa2S-GalNac4S), And E (GalNac4,6Dis-Glca), Precursor 1" | Golgi apparatus | - | CHST14 or CHST11 or CHST13 or CHST12 | -
"Chondroitin Glucuronyltransferase Ii, Golgi Apparatus" | "Chondroitin Sulfate A (GalNac4S-Glca), B (Idoa2S-GalNac4S), And E (GalNac4,6Dis-Glca), Precursor 1" + Uridine diphosphate glucuronic acid -> Hydrogen Ion + Uridine 5'-diphosphate + "Chondroitin Sulfate A (GalNac4S-Glca) And B (Idoa2S-GalNac4S), Precursor 2" | Golgi apparatus | - | CHPF2 or (CHPF and CHSY1) or CHSY3 | -
"Uridine Diphosphoacetylgalactosamine-Chondroitin Acetylgalactosaminyltransferase Ii, Golgi" | Uridine diphosphate-N-acetylglucosamine + "Chondroitin Sulfate A (GalNac4S-Glca) And B (Idoa2S-GalNac4S), Precursor 2" -> Hydrogen Ion + Uridine 5'-diphosphate + "Chondroitin Sulfate A (GalNac4S-Glca) And B (Idoa2S-GalNac4S), Precursor 3" | Golgi apparatus | - | (CHPF and CHSY1) or CHSY3 or CSGALNACT2 or CSGALNACT1 | -
"Chondroitin 4-Sulfotransferase, Golgi Apparatus" | Phosphoadenosine phosphosulfate + "Chondroitin Sulfate A (GalNac4S-Glca) And B (Idoa2S-GalNac4S), Precursor 3" -> Hydrogen Ion + Chondroitin Sulfate A (GalNac4S-Glca) Proteoglycan + "Adenosine 3',5'-diphosphate" | Golgi apparatus | - | CHST14 or CHST11 or CHST13 or CHST12 | -
"Chondroitin 6-Sulfotransferase, Golgi Apparatus" | 2 Phosphoadenosine phosphosulfate + Chondroitin Sulfate Precursor (GalNac-Glca-(Gal)2-Xyl-L-Ser (Protein)) -> 2 Hydrogen Ion + 2 "Adenosine 3',5'-diphosphate" + "Chondroitin Sulfate C (GalNac6S-Glca) And D (GlcNac6S-Glca2S), Precursor 1" | Golgi apparatus | - | CHST3 or CHST7 | -
"Chondroitin 2-Sulfotransferase, Golgi" | Phosphoadenosine phosphosulfate + "Chondroitin Sulfate C (GalNac6S-Glca) And D (GlcNac6S-Glca2S), Precursor 1" -> Hydrogen Ion + "Adenosine 3',5'-diphosphate" + Chondroitin Sulfate D (GlcNac6S-Glca2S) Precursor 2 | Golgi apparatus | - | UST | -
"Chondroitin Glucuronyltransferase Ii, Golgi Apparatus" | Uridine diphosphate glucuronic acid + Chondroitin Sulfate D (GlcNac6S-Glca2S) Precursor 2 -> Hydrogen Ion + Uridine 5'-diphosphate + "Chondroitin Sulfate D (GlcNac6S-Glca2S), Precursor 3" | Golgi apparatus | - | CHPF2 or (CHPF and CHSY1) or CHSY3 | -
"Uridine Diphosphoacetylgalactosamine-Chondroitin Acetylgalactosaminyltransferase Ii, Golgi" | Uridine diphosphate-N-acetylglucosamine + "Chondroitin Sulfate D (GlcNac6S-Glca2S), Precursor 3" -> Hydrogen Ion + Uridine 5'-diphosphate + "Chondroitin Sulfate D (GlcNac6S-Glca2S), Precursor 4" | Golgi apparatus | - | (CHPF and CHSY1) or CHSY3 or CSGALNACT2 or CSGALNACT1 | -
"Chondroitin 6-Sulfotransferase, Golgi Apparatus" | Phosphoadenosine phosphosulfate + "Chondroitin Sulfate D (GlcNac6S-Glca2S), Precursor 4" -> Hydrogen Ion + "Adenosine 3',5'-diphosphate" + "Chondroitin Sulfate D (GlcNac6S-Glca2S), Precursor 5" | Golgi apparatus | - | CHST3 or CHST7 | -
"Chondroitin 2-Sulfotransferase, Golgi" | Phosphoadenosine phosphosulfate + "Chondroitin Sulfate D (GlcNac6S-Glca2S), Precursor 5" -> Hydrogen Ion + Chondroitin Sulfate D (GlcNac6S-Glca2S) Proteoglycan + "Adenosine 3',5'-diphosphate" | Golgi apparatus | - | UST | -
"Alpha-N-Acetylglucosaminyltransferase I, Golgi Apparatus" | Uridine diphosphate-N-acetylglucosamine + Chondroitin Sulfate/Heparan Sulfate Linkage Region (Glca-(Gal)2-Xyl-L-Ser (Protein)) -> Hydrogen Ion + Uridine 5'-diphosphate + "Heparan Sulfate, Precursor 1" | Golgi apparatus | - | EXTL3 or EXTL2 | -
Heparan Glucuronyltransferase Ii | Uridine diphosphate glucuronic acid + "Heparan Sulfate, Precursor 1" -> Hydrogen Ion + Uridine 5'-diphosphate + "Heparan Sulfate, Precursor 2" | Golgi apparatus | - | (EXT1 and EXT2) or (EXT1 and EXT2) | -
Alpha-N-Acetylglucosaminyltransferase Ii | Uridine diphosphate-N-acetylglucosamine + "Heparan Sulfate, Precursor 2" -> Hydrogen Ion + Uridine 5'-diphosphate + GlcNac-Glca-GlcNac-Glca-Gal-Gal-Xyl-L-Ser (Protein) | Golgi apparatus | - | (EXT1 and EXT2) or EXTL3 or (EXT1 and EXT2) or EXTL1 | -
Heparan Glucuronyltransferase Ii | Uridine diphosphate glucuronic acid + GlcNac-Glca-GlcNac-Glca-Gal-Gal-Xyl-L-Ser (Protein) -> Hydrogen Ion + Uridine 5'-diphosphate + Glca-GlcNac-Glca-GlcNac-Glca-Gal-Gal-Xyl-L-Ser (Protein) | Golgi apparatus | - | (EXT1 and EXT2) or (EXT1 and EXT2) | -
Alpha-N-Acetylglucosaminyltransferase Ii | Uridine diphosphate-N-acetylglucosamine + Glca-GlcNac-Glca-GlcNac-Glca-Gal-Gal-Xyl-L-Ser (Protein) -> Hydrogen Ion + Uridine 5'-diphosphate + (GlcNac-Glca)2-GlcNac-Glca-Gal-Gal-Xyl-L-Ser (Protein) | Golgi apparatus | - | (EXT1 and EXT2) or EXTL3 or (EXT1 and EXT2) or EXTL1 | -
Heparan Glucuronyltransferase Ii | Uridine diphosphate glucuronic acid + (GlcNac-Glca)2-GlcNac-Glca-Gal-Gal-Xyl-L-Ser (Protein) -> Hydrogen Ion + Uridine 5'-diphosphate + Glca-(GlcNac-Glca)2-GlcNac-Glca-Gal-Gal-Xyl-L-Ser (Protein) | Golgi apparatus | - | (EXT1 and EXT2) or (EXT1 and EXT2) | -
Alpha-N-Acetylglucosaminyltransferase Ii | Uridine diphosphate-N-acetylglucosamine + Glca-(GlcNac-Glca)2-GlcNac-Glca-Gal-Gal-Xyl-L-Ser (Protein) -> Hydrogen Ion + Uridine 5'-diphosphate + (GlcNac-Glca)3-GlcNac-Glca-Gal-Gal-Xyl-L-Ser (Protein) | Golgi apparatus | - | (EXT1 and EXT2) or EXTL3 or (EXT1 and EXT2) or EXTL1 | -
Heparan Glucuronyltransferase Ii | Uridine diphosphate glucuronic acid + (GlcNac-Glca)3-GlcNac-Glca-Gal-Gal-Xyl-L-Ser (Protein) -> Hydrogen Ion + Uridine 5'-diphosphate + Glca-(GlcNac-Glca)3-GlcNac-Glca-Gal-Gal-Xyl-L-Ser (Protein) | Golgi apparatus | - | (EXT1 and EXT2) or (EXT1 and EXT2) | -
Alpha-N-Acetylglucosaminyltransferase Ii | Uridine diphosphate-N-acetylglucosamine + Glca-(GlcNac-Glca)3-GlcNac-Glca-Gal-Gal-Xyl-L-Ser (Protein) -> Hydrogen Ion + Uridine 5'-diphosphate + (GlcNac-Glca)4-GlcNac-Glca-Gal-Gal-Xyl-L-Ser (Protein) | Golgi apparatus | - | (EXT1 and EXT2) or EXTL3 or (EXT1 and EXT2) or EXTL1 | -
GlcNac N-Deacetylase / N-Sulfotransferase | 4 H2O + 4 Phosphoadenosine phosphosulfate + (GlcNac-Glca)4-GlcNac-Glca-Gal-Gal-Xyl-L-Ser (Protein) -> 4 Hydrogen Ion + 4 Acetic acid + 4 "Adenosine 3',5'-diphosphate" + (Glcn2S-Glca)4-GlcNac-Glca-Gal-Gal-Xyl-L-Ser (Protein) | Golgi apparatus | - | NDST4 or NDST1 or NDST3 or NDST2 | -
Heparosan-N-Sulfate-Glucuronate 5-Epimerase | (Glcn2S-Glca)4-GlcNac-Glca-Gal-Gal-Xyl-L-Ser (Protein) -> (Glcn2S-Idoa-Glcn2S-Glca)2-GlcNac-Glca-Gal-Gal-Xyl-L-Ser (Protein) | Golgi apparatus | - | GLCE | -
"Uronyl 2-Sulfotransferase, Golgi" | 2 Phosphoadenosine phosphosulfate + (Glcn2S-Idoa-Glcn2S-Glca)2-GlcNac-Glca-Gal-Gal-Xyl-L-Ser (Protein) -> 2 Hydrogen Ion + 2 "Adenosine 3',5'-diphosphate" + Glcn2S-Idoa-Glcn2S-Glca2S-Glcn2S-Idoa2S-Glcn2S-Glca-GlcNac-Glca-Gal-Gal-Xyl-L-Ser (Protein) | Golgi apparatus | - | HS2ST1 | -
"Heparan Sulfate 6-Sulfotransferase, Golgi Apparatus" | 3 Phosphoadenosine phosphosulfate + Glcn2S-Idoa-Glcn2S-Glca2S-Glcn2S-Idoa2S-Glcn2S-Glca-GlcNac-Glca-Gal-Gal-Xyl-L-Ser (Protein) -> 3 Hydrogen Ion + 3 "Adenosine 3',5'-diphosphate" + "Glcn2S-Idoa-Glcn2,6Dis-Glca2S-Glcn2,6Dis-Idoa2S-Glcn2,6Dis-Glca-GlcNac-Glca-Gal-Gal-Xyl-L-Ser (Protein)" | Golgi apparatus | - | HS6ST3 or HS6ST1 or HS6ST2 or HS6ST2 | -
Heparin-Glucosamine 3-O-Sulfotransferase | Phosphoadenosine phosphosulfate + "Glcn2S-Idoa-Glcn2,6Dis-Glca2S-Glcn2,6Dis-Idoa2S-Glcn2,6Dis-Glca-GlcNac-Glca-Gal-Gal-Xyl-L-Ser (Protein)" -> Hydrogen Ion + "Adenosine 3',5'-diphosphate" + "Heparan Sulfate, Precursor 14" | Golgi apparatus | - | HS3ST1 or HS3ST4 or HS3ST5 | -
Heparin-Glucosamine 3-O-Sulfotransferase | Phosphoadenosine phosphosulfate + "Heparan Sulfate, Precursor 14" -> Hydrogen Ion + "Adenosine 3',5'-diphosphate" + "Heparan Sulfate, Precursor 15" | Golgi apparatus | - | HS3ST2 or HS3ST4 or HS3ST5 | -
Heparin-Glucosamine 3-O-Sulfotransferase | Phosphoadenosine phosphosulfate + "Heparan Sulfate, Precursor 15" -> Hydrogen Ion + "Adenosine 3',5'-diphosphate" + Heparan Sulfate Proteoglycan | Golgi apparatus | - | HS3ST4 or HS3ST3A1 or HS3ST3B1 or HS3ST6 | -
"UDP-Xylose:Protein Xylosyltransferase, Endoplasmic Reticulum" | UDP-D-Xylose + Protein-Linked Serine Residue (Glycosaminoglycan Attachment Site) -> Hydrogen Ion + Uridine 5'-diphosphate + Xyl-L-Ser (Protein) | endoplasmic reticulum | - | XYLT1 or XYLT2 | -